One subsystem of GCF_902166045.1 (pascalaldo/bigg_models_data), a genome-scale metabolic model of an organism or community that the file does not name: 6 reactions and 1 gene.
The model file names no subsystems; reactions are grouped by the subsystem or pathway that their identifiers have in BiGG, VMH, KEGG or MetaCyc, so a group may be only a fragment of its pathway.

1. NADH hydratase
   H2O + NADH => (R)-NADHX  (cytosol)
   Genes: none (spontaneous)

2. NADHX epimerase
   Adenosine 5'-(3-{5-[(2S)-5-carbamoyl-2-hydroxy-3,4-dihydropyridin-1-yl]-5-deoxy-?-D-ribofuranosyl} dihydrogen diphosphate) <=> (R)-NADHX  (cytosol)
   Genes: CLOINNGCF_902166045_16305

3. NADHX dehydratase
   ADP + Adenosine 5'-(3-{5-[(2S)-5-carbamoyl-2-hydroxy-3,4-dihydropyridin-1-yl]-5-deoxy-?-D-ribofuranosyl} dihydrogen diphosphate) => AMP + H+ + NADH + Phosphate  (cytosol)
   Genes: CLOINNGCF_902166045_16305

4. NADPH hydratase
   H2O + NADPH => (R)-NADPHX  (cytosol)
   Genes: none (spontaneous)

5. NADPHX epimerase
   (R)-NADPHX <=> (S)-NADPHX  (cytosol)
   Genes: CLOINNGCF_902166045_16305

6. NADPHX dehydratase
   ADP + (S)-NADPHX => AMP + H+ + NADPH + Phosphate  (cytosol)
   Genes: CLOINNGCF_902166045_16305

Subsystem: Metabolite Repair